Result_Arabidopsis_CoreModel (ankueken/SCC): maintenance
Organism: Arabidopsis thaliana
3 reactions.

- ATP + H2O, water → ADP + H+, proton + Orthophosphate in the cytosol. Maintenance, encoded by unknown gene.
- H2O, water + ATP → H+, proton + ADP + Orthophosphate in the chloroplast. Maintenance, encoded by unknown gene.
- H2O, water + ATP → H+, proton + ADP + Orthophosphate in the mitochondrion. Maintenance, encoded by unknown gene.